Glycine, serine and threonine metabolism in Porphyromonas gingivalis AJW4
Subsystem of 1403336.3 (emmamglass/PATHGENN), a genome-scale metabolic model of Porphyromonas gingivalis AJW4. It holds 18 reactions and 22 genes.
The model file names no subsystems; reactions are grouped by the subsystem or pathway that their identifiers have in BiGG, VMH, KEGG or MetaCyc, so a group may be only a fragment of its pathway.
Identifiers like pgi:PG_0653 are KEGG genes, often of other species, which seem to stand in for this genome's matching genes.

1. L-O-Phosphoserine phosphohydrolase, EC 3.1.3.3
   phosphoserine + H2O => L-Serine + Phosphate  (cytosol)
   Genes: pgi:PG_0653 or pgi:PG_1170

2. L-Serine Ammonia-Lyase, EC 4.2.1.13, 4.3.1.17, 4.3.1.19
   L-Serine => NH3 + Pyruvate  (cytosol)
   Genes: pgn:PGN_2031

3. 5,10-Methylenetetrahydrofolate:glycine hydroxymethyltransferase, EC 2.1.2.1
   L-Serine + Tetrahydrofolate <=> H2O + Glycine + 5-10-Methylenetetrahydrofolate  (cytosol)
   Genes: pgi:PG_0042

4. Glycine-Cleavage Complex (Lipoylprotein), Mitochondrial, EC 1.4.4.2
   Lipoylprotein + Glycine + H+ <=> S-Aminomethyldihydrolipoylprotein + CO2  (cytosol)
   Genes: pgn:PGN_1094

5. S-Aminomethyldihydrolipoylprotein:(6S)-Tetrahydrofolate Aminomethyltransferase (Ammonia-Forming), EC 2.1.2.10
   Tetrahydrofolate + S-Aminomethyldihydrolipoylprotein <=> Dihydrolipolprotein + NH3 + 5-10-Methylenetetrahydrofolate  (cytosol)
   Genes: pgi:PG_1559

6. dihydrolipoylprotein:NAD+ oxidoreductase, EC 1.8.1.4
   NAD + Dihydrolipolprotein <=> NADH + H+ + Lipoylprotein  (cytosol)
   Genes: pgi:PG_0802

7. Acetyl-Coa:Glycine C-Acetyltransferase, EC 2.3.1.29
   Acetyl-CoA + Glycine <=> L-2-Amino-acetoacetate + CoA  (cytosol)
   Genes: pgi:PG_0481 or pmz:HMPREF0659_A7065

8. L-Threonine:NAD+ oxidoreductase, EC 1.1.1.103
   NAD + L-Threonine <=> NADH + H+ + L-2-Amino-acetoacetate  (cytosol)
   Genes: fek:C1H87_02770

9. Rxn0-5234.M.Chlamyexp.L-Allo-Threonine, EC 4.1.2.48, 4.1.2.49, 4.1.2.5
   L-Allothreonine <=> Glycine + Acetaldehyde  (cytosol)
   Genes: pgi:PG_0474

10. Threonine Aldolase, EC 4.1.2.5
   L-Threonine <=> Glycine + Acetaldehyde  (cytosol)
   Genes: pgi:PG_0474

11. Cdp-Diacylglycerol:L-Serine 3-Phosphatidyltransferase, EC 2.7.8.8
   CDP-diacylglycerol + L-Serine <=> CMP + H+ + ps_BS  (cytosol)
   Genes: sand:H3309_10545 or pgt:PGTDC60_0886

12. Phosphoglycerate Dehydrogenase, EC 1.1.1.95
   NAD + 3-Phosphoglycerate <=> 3-Phosphonooxypyruvate + NADH + H+  (cytosol)
   Genes: pgi:PG_1279

13. 3Php Transaminase, EC 2.6.1.52
   2-Oxoglutarate + phosphoserine <=> L-Glutamate + 3-Phosphonooxypyruvate  (cytosol)
   Genes: pgi:PG_1278

14. D-Glycerate Dehydrogenase, EC 1.1.1.26, 1.1.1.29, 1.1.1.81
   NAD + Glycerate <=> Hydroxypyruvate + NADH + H+  (cytosol)
   Genes: pgi:PG_2171 or pgn:PGN_0936

15. R09800, EC 3.5.4.44
   Ectoine + H2O <=> (2S)-2-acetamido-4-aminobutanoate  (cytosol)
   Genes: paur:FGL86_17275

16. Aspartate Kinase, EC 2.7.2.4
   ATP + L-Aspartate <=> ADP + 4-Phospho-L-aspartate  (cytosol)
   Genes: pgt:PGTDC60_0050

17. Aspartate-Semialdehyde Dehydrogenase, EC 1.2.1.11
   4-Phospho-L-aspartate + NADPH + H+ <=> L-Aspartate4-semialdehyde + NADP + Phosphate  (cytosol)
   Genes: kci:CKCE_0405 or pgt:PGTDC60_1695

18. Creatine amidinohydrolase, EC 3.5.3.3
   Creatine + H2O => Urea + Sarcosine  (cytosol)
   Genes: apm:HIMB5_00002710

Genes: pgn:PGN_1094, pgi:PG_0653, pgi:PG_1170, kci:CKCE_0405, pgt:PGTDC60_1695, pgi:PG_0481, pmz:HMPREF0659_A7065, pgi:PG_1279, pgn:PGN_2031, pgi:PG_2171, pgn:PGN_0936, paur:FGL86_17275, pgi:PG_0042, pgi:PG_1559, pgi:PG_0802, sand:H3309_10545, pgt:PGTDC60_0886, pgt:PGTDC60_0050, pgi:PG_0474, fek:C1H87_02770, apm:HIMB5_00002710, pgi:PG_1278